Nocardia_farcinica_IFM_10152_SEED_model (yw595/SEED): Heme and Siroheme Biosynthesis
Organism: Nocardia farcinica IFM 10152
12 reactions and 9 genes.

1. S-Adenosyl-L-methionine:uroporphyrin-III C-methyltransferase (rxn02056), EC 4.99.1.4
   2 H+ + Siroheme ⇌ Sirohydrochlorin + Fe2+  (cytosol)
   Genes: peg.3935

2. S-Adenosyl-L-methionine:uroporphyrin-III C-methyltransferase (rxn02774), EC 1.3.1.76
   NAD + Precorrin 2 ⇌ NADH + H+ + Sirohydrochlorin  (cytosol)
   Genes: (peg.3935) or (peg.4966)

3. Protoporphyrin ferro-lyase (rxn00224), EC 4.99.1.1
   Protoporphyrin + Fe2+ ⇌ Heme + 2 H+  (cytosol)
   Genes: peg.3394

4. L-glutamate-semialdehyde: NADP+ (rxn06591), EC 1.2.1.70
   NADPH + H+ + L-Glutamyl-tRNA-Glu ⇌ NADP + L-Glutamate1-semialdehyde + tRNA-Glu  (cytosol)
   Genes: peg.4968

5. (S)-4-Amino-5-oxopentanoate 4,5-aminomutase (rxn01629), EC 5.4.3.8
   5-Aminolevulinate ⇌ L-Glutamate1-semialdehyde  (cytosol)
   Genes: peg.4956

6. Protoporphyrinogen-IX:oxygen oxidoreductase (rxn02304), EC 1.3.3.4
   3 O2 + 2 ProtoporphyrinogenIX ⇌ 6 H2O + 2 Protoporphyrin  (cytosol)
   Genes: peg.3640

7. 5-Aminolevulinate hydro-lyase(adding 5-aminolevulinate and (rxn00029), EC 4.2.1.24
   2 5-Aminolevulinate → 2 H2O + H+ + Porphobilinogen  (cytosol)
   Genes: peg.4964

8. Porphobilinogen ammonia-lyase (polymerizing) (rxn00060), EC 4.3.1.8
   H2O + 4 Porphobilinogen → 4 NH3 + Hydroxymethylbilane  (cytosol)
   Genes: peg.4967

9. Hydroxymethylbilane hydro-lyase(cyclizing) (rxn02264), EC 4.2.1.75
   Hydroxymethylbilane ⇌ H2O + UroporphyrinogenIII  (cytosol)
   Genes: peg.4966

10. Uroporphyrinogen-III carboxy-lyase (rxn02288), EC 4.1.1.37
   4 H+ + UroporphyrinogenIII ⇌ 4 CO2 + CoproporphyrinogenIII  (cytosol)
   Genes: peg.3641

11. S-Adenosyl-L-methionine:uroporphyrin-III C-methyltransferase (rxn02287), EC 2.1.1.107
   2 S-Adenosyl-L-methionine + UroporphyrinogenIII ⇌ 2 S-Adenosyl-homocysteine + 2 H+ + Precorrin 2  (cytosol)
   Genes: (peg.3935) or (peg.4966)

12. Uroporphyrinogen I carboxy-lyase (rxn03384), EC 4.1.1.37
   4 H+ + UroporphyrinogenI ⇌ 4 CO2 + CoproporphyrinogenI  (cytosol)
   Genes: peg.3641